One subsystem of Model Exported from COBRA Toolbox (emilpaulitz/PCM), a genome-scale metabolic model of an organism or community that the file does not name: 3 reactions and 6 genes.

1. tetrahydrogeranylgeranyl-diphosphate:NADP+ oxidoreductase, EC 1.3.1.-
   NADPH + H+, proton + Dihydrogeranylgeranyl diphosphate => NADP+ + Tetrahydrogeranylgeranyl diphosphate  (chloroplast)
   Genes: lcl_NC_052237.1_prot_XP_038703339.1_735 or lcl_NC_052237.1_prot_XP_038703550.1_1241 or lcl_NC_052237.1_prot_XP_038704261.1_211 or lcl_NC_052242.1_prot_XP_038716628.1_249 or lcl_NC_052252.1_prot_XP_038689371.1_834 or lcl_NC_052252.1_prot_XP_038689801.1_257
   Note: Imported from aragem model, gpr from Uniprot

2. phytyl-diphosphate:NADP+ oxidoreductase, EC 1.3.1.-
   NADPH + Tetrahydrogeranylgeranyl diphosphate => NADP+ + 2 H+, proton + [PR010401] Phytyl_diphosphate  (chloroplast)
   Genes: lcl_NC_052237.1_prot_XP_038703339.1_735 or lcl_NC_052237.1_prot_XP_038703550.1_1241 or lcl_NC_052237.1_prot_XP_038704261.1_211 or lcl_NC_052242.1_prot_XP_038716628.1_249 or lcl_NC_052252.1_prot_XP_038689371.1_834 or lcl_NC_052252.1_prot_XP_038689801.1_257
   Note: Imported from aragem model, gpr from Uniprot

3. dihydrogeranylgeranyl-diphosphate:NADP+ oxidoreductase, EC 1.3.1.-
   NADPH + 4 H+, proton + Geranylgeranyl_diphosphate => NADP+ + Dihydrogeranylgeranyl diphosphate  (chloroplast)
   Genes: lcl_NC_052237.1_prot_XP_038703339.1_735 or lcl_NC_052237.1_prot_XP_038703550.1_1241 or lcl_NC_052237.1_prot_XP_038704261.1_211 or lcl_NC_052242.1_prot_XP_038716628.1_249 or lcl_NC_052252.1_prot_XP_038689371.1_834 or lcl_NC_052252.1_prot_XP_038689801.1_257
   Note: Imported from aragem model, gpr from Uniprot

Genes: lcl_NC_052237.1_prot_XP_038703339.1_735, lcl_NC_052237.1_prot_XP_038703550.1_1241, lcl_NC_052237.1_prot_XP_038704261.1_211, lcl_NC_052242.1_prot_XP_038716628.1_249, lcl_NC_052252.1_prot_XP_038689371.1_834, lcl_NC_052252.1_prot_XP_038689801.1_257

Subsystem: MetaCyc:phytyl diphosphate biosynthesis